Aminobenzoate degradation in Klebsiella pneumoniae KP 11
Subsystem of AGORA2 Klebsiella pneumoniae KP 11, a genome-scale metabolic model of Klebsiella pneumoniae KP 11, version 2.01. It holds 10 reactions and 17 genes.
Reactions are grouped by the subsystem they have in other AGORA2 strains.

reaction | equation | compartment | EC | gene rule | PMID
4NTPPH2: 4-Nitrophenyl phosphate phosphohydrolase | 4-nitrophenyl phosphate(2-) + H2O → H+ + phosphate + 4-Hydroxynitrobenzene, p-Nitrophenol | cytoplasm | 3.1.3.1, 3.1.3.2, 3.1.3.41 | WP_002902516.1 or WP_004143408.1 or HK52_RS07345 or WP_004232385.1 or WP_004151530.1 or WP_004176742.1 | -
AAT: ATP:anthranilate N-adenylyltransferase | anthranilate + ATP ⇌ N-Adenylylanthranilate + Diphosphate | cytoplasm | - | HK52_RS10125 | -
ABZOOR: 4-aminobenzoate,NADPH:oxygen oxidoreductase (1-hydroxylating, decarboxylating) | 4-Aminobenzoate + 2 H+ + NADPH + O2 → 4-Aminophenol + CO2 + H2O + NADP+ | cytoplasm | - | WP_002887467.1 or HK52_RS00255 | -
ABZOR: 4-aminobenzoate,NADH:oxygen oxidoreductase (1-hydroxylating, decarboxylating) | 4-Aminobenzoate + 2 H+ + NADH + O2 → 4-Aminophenol + CO2 + H2O + NAD+ | cytoplasm | - | WP_002887467.1 or HK52_RS00255 | -
ADAPH: Aryl dialkyl phosphate hydrolase | Aryl dialkyl phosphate + H2O ⇌ Dialkyl phosphate + H+ + Phenol | cytoplasm | - | HK52_RS03185 or WP_004210697.1 | -
4HBZCL: 4 hydroxybenzoate carboxy lyase phenol forming | 4-hydroxybenzoate + H+ ⇌ CO2 + Phenol | cytoplasm | - | HK52_RS15235 | -
BZAMAH: Acylamide aminohydrolase | Benzamide + H2O → benzoate + Ammonium | cytoplasm | 3.5.1.4 | HK52_RS07615 or HK52_RS25305 | -
DGLTAH: Digallate acylhydrolase | Digallate + H2O ⇌ 2 Gallate + H+ | cytoplasm | - | WP_020803822.1 | -
DHPGH: Dihydrophloroglucinol hydrolase | Dihydrophloroglucinol + H2O ⇌ 3-Hydroxy-5-oxohexanoate + H+ | cytoplasm | - | HK52_RS16130 | -
VNDH-2: 4-hydroxybenzaldehyde:NAD+ oxidoreductase | 4-Hydroxybenzaldehyde (iJN746) + H2O + NAD+ → 4-hydroxybenzoate + 2 H+ + NADH | cytoplasm | - | WP_020804590.1 | -

Genes: HK52_RS15235, WP_002902516.1, WP_004143408.1, HK52_RS07345, WP_004232385.1, WP_004151530.1, WP_004176742.1, HK52_RS10125, WP_002887467.1, HK52_RS00255, HK52_RS03185, WP_004210697.1, HK52_RS07615, HK52_RS25305, WP_020803822.1, HK52_RS16130, WP_020804590.1